2702.442 (emmamglass/bacterialvaginosis_interactions): Cysteine and methionine metabolism
Organism: Gardnerella vaginalis
15 reactions and 16 genes.
The model file names no subsystems; reactions are grouped by the subsystem or pathway that their identifiers have in BiGG, VMH, KEGG or MetaCyc, so a group may be only a fragment of its pathway.
Gene identifiers with a prefix, such as gvh:HMPREF9231_1176, appear to be sequence matches in KEGG and can belong to other species.

- 5-Methylthioadenosine + H2O ⇌ 5-Methylthio-D-ribose + Adenine in the cytosol. 5'-methylthioadenosine nucleosidase (EC 3.2.2.16, 3.2.2.9), encoded by gvh:HMPREF9231_1176 or gvg:HMPREF0421_20349.
- S-Adenosyl-homocysteine + H2O ⇌ Adenine + S-Ribosylhomocysteine in the cytosol. S-Adenosyl-L-homocysteine homocysteinylribohydrolase (EC 3.2.2.9), encoded by gvh:HMPREF9231_1176 or gvg:HMPREF0421_20349.
- S-Ribosylhomocysteine → N-(3-Oxododecanoyl)homoserine lactone + Homocysteine in the cytosol. S-(5-deoxy-D-ribos-5-yl)-L-homocysteine homocysteine-lyase[(4S)-4,5-dihydroxypentan-2,3-dione-forming] (EC 4.4.1.21), encoded by gvg:HMPREF0421_20913.
- 5-Methyltetrahydropteroyltri-L-glutamate + Homocysteine → L-Methionine + Tetrahydropteroyltri-L-glutamate in the cytosol. 5-Methyltetrahydropteroyltriglutamate---Homocysteine S-Methyltransferase (EC 2.1.1.14), encoded by gvh:HMPREF9231_0819.
- H2O + ATP + L-Methionine → Phosphate + PPi + S-Adenosyl-L-methionine + H+ in the cytosol. Methionine Adenosyltransferase (EC 2.5.1.6), encoded by gvh:HMPREF9231_0802.
- S-Adenosyl-L-methionine + DNA cytosine ⇌ DNA 5-methylcytosine + S-Adenosyl-homocysteine + H+ in the cytosol. DNA (cytosine-5-)-methyltransferase (EC 2.1.1.37), encoded by ank:AnaeK_3948.
- H2O + S-Adenosyl-homocysteine ⇌ Homocysteine + Adenosine in the cytosol. ADENOSYLHOMOCYSTEINASE-RXN (EC 3.3.1.1), encoded by gvh:HMPREF9231_1173.
- Homocysteine + 5-Methyltetrahydrofolate ⇌ L-Methionine + Tetrahydrofolate in the cytosol. 5-Methyltetrahydrofolate:L-homocysteine S-methyltransferase (EC 2.1.1.13), encoded by daa:AKL17_2636.
- Acetyl-CoA + L-Serine ⇌ O-Acetyl-L-serine + CoA in the cytosol. Serine Acetyltransferase (EC 2.3.1.30), encoded by gvg:HMPREF0421_21032 or mpl:Mpal_1220.
- H2S + O-Acetyl-L-serine → Acetate + L-Cysteine in the cytosol. Cysteine Synthase (EC 2.5.1.47, 2.5.1.65), encoded by pfla:Pflav_073950 or gvg:HMPREF0421_21031.
- L-Glutamate + Mercaptopyruvate ⇌ 2-Oxoglutarate + L-Cysteine in the cytosol. CGT (EC 2.6.1.1, 2.6.1.3), encoded by gvh:HMPREF9231_1230.
- L-Cysteate + 2-Oxoglutarate ⇌ 3-Sulfopyruvate + L-Glutamate in the cytosol. L-Cysteate:2-oxoglutarate aminotransferase (EC 2.6.1.1), encoded by gvh:HMPREF9231_1230.
- 3-Sulfinoalanine + 2-Oxoglutarate ⇌ 3-Sulfinopyruvate + L-Glutamate in the cytosol. 3-Sulfino-L-Alanine:2-Oxoglutarate Aminotransferase (EC 2.6.1.1), encoded by gvh:HMPREF9231_1230.
- 3-Mercaptolactate + NAD ⇌ Mercaptopyruvate + NADH + H+ in the cytosol. 3-Mercaptolactate:NAD+ oxidoreductase (EC 1.1.1.27), encoded by gvh:HMPREF9231_0845 or gvg:HMPREF0421_20527.
- L-Serine ⇌ Dehydroalanine + H2O in the cytosol. L-Serine hydro-lyase (deaminating) (EC 4.3.1.17), encoded by gvg:HMPREF0421_20456.